Model Exported from COBRA Toolbox (emilpaulitz/PCM): Lightreactions
Organism: Arabidopsis thaliana
7 reactions and 69 genes.

1. ATP phosphohydrolase, EC 3.6.1.5, 3.6.1.8, 3.6.1.15, 3.6.1.-, 7.1.2.2
   H2O, water + Adenosine 5-triphosphate -> Adenosine 5-diphosphate + Orthophosphate + H+, proton  (chloroplast)
   Genes: FNR2 [At1g20020] and (lcl_NC_039358.1_prot_XP_026395925.1_2522 or lcl_NC_039363.1_prot_XP_026393825.1_3956)

2. ATPase_h, EC 3.6.3.14
   Adenosine 5-diphosphate [chloroplast] + Orthophosphate [chloroplast] + 4 H+, proton [thylakoidLumen] <-> H2O, water [chloroplast] + Adenosine 5-triphosphate [chloroplast] + 3 H+, proton [chloroplast]
   Genes: atpA_GeneID:26895672_ATP_synthase_CF1_alpha_subunit and atpF [AtCg00130] and atpH_GeneID:26895674_ATP_synthase_CF0_C_subunit and atpI_GeneID:26895675_ATP_synthase_CF0_A_subunit and atpE_GeneID:26895707_ATP_synthase_CF1_epsilon_subunit and atpB_GeneID:26895708_ATP_synthase_CF1_beta_subunit
   Rhea 13065, 13066; KEGG R00086; MetaNetX MNXR153054

3. photosystem II, EC 1.10.3.9
   2 H2O, water [chloroplast] + 4 H+, proton [chloroplast] + 4 Photon [chloroplast] + 2 Plastoquinone-9 [chloroplast] -> O2, oxygen [chloroplast] + 2 Plastoquinol-9 [chloroplast] + 4 H+, proton [thylakoidLumen]
   Genes: (psbA_GeneID:26895662_photosystem_II_protein_D1 and psbK [AtCg00070] and psbI_GeneID:26895668_photosystem_II_protein_I and psbM_GeneID:26895682_photosystem_II_protein_M and psbD_GeneID:26895687_photosystem_II_protein_D2 and psbC_GeneID:26895688_photosystem_II_44_kDa_protein and psbZ_GeneID:26895690_photosystem_II_protein_Z and psbJ_GeneID:26895715_photosystem_II_protein_J and psbL_GeneID:26895716_photosystem_II_protein_L and psbF_GeneID:26895717_photosystem_II_protein_VI and psbE_GeneID:26895718_photosystem_II_protein_V and psbB_GeneID:26895729_photosystem_II_47_kDa_protein and psbT_GeneID:26895730_photosystem_II_protein_T and psbN_GeneID:26895731_photosystem_II_protein_N and psbH_GeneID:26895732_photosystem_II_protein_H and PSBP-1 [At1g06680] and NPQ4 [At1g44575] and PSBY [At1g67740] and PSBR [At1g79040] and PSBX [At2g06520] and PSBW [At2g30570] and PSBTN [At3g21055] and (lcl_NC_039358.1_prot_XP_026400078.1_3444 or lcl_NC_039363.1_prot_XP_026394264.1_4546) and PSBQ-2 [At4g05180]) or (psbA_GeneID:26895662_photosystem_II_protein_D1 and psbK [AtCg00070] and psbI_GeneID:26895668_photosystem_II_protein_I and psbM_GeneID:26895682_photosystem_II_protein_M and psbD_GeneID:26895687_photosystem_II_protein_D2 and psbC_GeneID:26895688_photosystem_II_44_kDa_protein and psbZ_GeneID:26895690_photosystem_II_protein_Z and psbJ_GeneID:26895715_photosystem_II_protein_J and psbL_GeneID:26895716_photosystem_II_protein_L and psbF_GeneID:26895717_photosystem_II_protein_VI and psbE_GeneID:26895718_photosystem_II_protein_V and psbB_GeneID:26895729_photosystem_II_47_kDa_protein and psbT_GeneID:26895730_photosystem_II_protein_T and psbN_GeneID:26895731_photosystem_II_protein_N and psbH_GeneID:26895732_photosystem_II_protein_H and PSBP-1 [At1g06680] and NPQ4 [At1g44575] and PSBY [At1g67740] and PSBR [At1g79040] and PSBX [At2g06520] and PSBW [At2g30570] and PSBTN [At3g21055] and (lcl_NC_039358.1_prot_XP_026400078.1_3444 or lcl_NC_039363.1_prot_XP_026394264.1_4546) and PSBQA [At4g21280]) or (psbA_GeneID:26895662_photosystem_II_protein_D1 and psbK [AtCg00070] and psbI_GeneID:26895668_photosystem_II_protein_I and psbM_GeneID:26895682_photosystem_II_protein_M and psbD_GeneID:26895687_photosystem_II_protein_D2 and psbC_GeneID:26895688_photosystem_II_44_kDa_protein and psbZ_GeneID:26895690_photosystem_II_protein_Z and psbJ_GeneID:26895715_photosystem_II_protein_J and psbL_GeneID:26895716_photosystem_II_protein_L and psbF_GeneID:26895717_photosystem_II_protein_VI and psbE_GeneID:26895718_photosystem_II_protein_V and psbB_GeneID:26895729_photosystem_II_47_kDa_protein and psbT_GeneID:26895730_photosystem_II_protein_T and psbN_GeneID:26895731_photosystem_II_protein_N and psbH_GeneID:26895732_photosystem_II_protein_H and PSBP-1 [At1g06680] and NPQ4 [At1g44575] and PSBY [At1g67740] and PSBR [At1g79040] and PSBX [At2g06520] and PSBW [At2g30570] and PSBTN [At3g21055] and PSBQ-2 [At4g05180] and PSBO1 [At5g66570]) or (psbA_GeneID:26895662_photosystem_II_protein_D1 and psbK [AtCg00070] and psbI_GeneID:26895668_photosystem_II_protein_I and psbM_GeneID:26895682_photosystem_II_protein_M and psbD_GeneID:26895687_photosystem_II_protein_D2 and psbC_GeneID:26895688_photosystem_II_44_kDa_protein and psbZ_GeneID:26895690_photosystem_II_protein_Z and psbJ_GeneID:26895715_photosystem_II_protein_J and psbL_GeneID:26895716_photosystem_II_protein_L and psbF_GeneID:26895717_photosystem_II_protein_VI and psbE_GeneID:26895718_photosystem_II_protein_V and psbB_GeneID:26895729_photosystem_II_47_kDa_protein and psbT_GeneID:26895730_photosystem_II_protein_T and psbN_GeneID:26895731_photosystem_II_protein_N and psbH_GeneID:26895732_photosystem_II_protein_H and PSBP-1 [At1g06680] and NPQ4 [At1g44575] and PSBY [At1g67740] and PSBR [At1g79040] and PSBX [At2g06520] and PSBW [At2g30570] and PSBTN [At3g21055] and PSBQA [At4g21280] and PSBO1 [At5g66570])
   KEGG R09503; MetaNetX MNXR112923

4. Plastoquinol:oxidized-plastocyanin oxidoreductase, EC 7.1.1.6
   2 H+, proton [chloroplast] + 2 Oxidized plastocyanin [chloroplast] + Plastoquinol-9 [chloroplast] -> 2 Reduced plastocyanin [chloroplast] + Plastoquinone-9 [chloroplast] + 4 H+, proton [thylakoidLumen]
   KEGG R08409

5. photosystem I, EC 1.97.1.12
   Oxidized ferredoxin + Photon + Reduced plastocyanin -> Reduced ferredoxin + Oxidized plastocyanin  (chloroplast)
   Genes: (psaB_GeneID:26895694_photosystem_I_P700_chlorophyll_a_apoprotein_A2 and psaA_GeneID:26895695_photosystem_I_P700_chlorophyll_a_apoprotein_A1 and psaI_GeneID:26895711_photosystem_I_subunit_VIII and psaJ_GeneID:26895723_photosystem_I_subunit_IX and psaC_GeneID:26895767_photosystem_I_subunit_VII and PSAD-2 [At1g03130] and PSAO [At1g08380] and (lcl_NC_039358.1_prot_XP_026383947.1_528 or lcl_NC_039363.1_prot_XP_026397078.1_6008) and (lcl_NC_039360.1_prot_XP_026454618.1_1412 or lcl_NC_039362.1_prot_XP_026387620.1_3347) and PSAH2 [At1g52230] and PSAG [At1g55670] and lcl_NC_039367.1_prot_XP_026421565.1_1172 and PSI-P [At2g46820] and (lcl_NC_039358.1_prot_XP_026419611.1_6620 or lcl_NC_039362.1_prot_XP_026389162.1_5662) and PSAN [At5g64040]) or (psaB_GeneID:26895694_photosystem_I_P700_chlorophyll_a_apoprotein_A2 and psaA_GeneID:26895695_photosystem_I_P700_chlorophyll_a_apoprotein_A1 and psaI_GeneID:26895711_photosystem_I_subunit_VIII and psaJ_GeneID:26895723_photosystem_I_subunit_IX and psaC_GeneID:26895767_photosystem_I_subunit_VII and PSAD-2 [At1g03130] and PSAO [At1g08380] and (lcl_NC_039358.1_prot_XP_026383947.1_528 or lcl_NC_039363.1_prot_XP_026397078.1_6008) and (lcl_NC_039360.1_prot_XP_026454618.1_1412 or lcl_NC_039362.1_prot_XP_026387620.1_3347) and PSAG [At1g55670] and lcl_NC_039367.1_prot_XP_026421565.1_1172 and PSI-P [At2g46820] and PSAH-1 [At3g16140] and (lcl_NC_039358.1_prot_XP_026419611.1_6620 or lcl_NC_039362.1_prot_XP_026389162.1_5662) and PSAN [At5g64040]) or (psaB_GeneID:26895694_photosystem_I_P700_chlorophyll_a_apoprotein_A2 and psaA_GeneID:26895695_photosystem_I_P700_chlorophyll_a_apoprotein_A1 and psaI_GeneID:26895711_photosystem_I_subunit_VIII and psaJ_GeneID:26895723_photosystem_I_subunit_IX and psaC_GeneID:26895767_photosystem_I_subunit_VII and PSAD-2 [At1g03130] and PSAO [At1g08380] and (lcl_NC_039358.1_prot_XP_026383947.1_528 or lcl_NC_039363.1_prot_XP_026397078.1_6008) and (lcl_NC_039360.1_prot_XP_026454618.1_1412 or lcl_NC_039362.1_prot_XP_026387620.1_3347) and PSAH2 [At1g52230] and PSAG [At1g55670] and PSI-P [At2g46820] and (lcl_NC_039358.1_prot_XP_026419611.1_6620 or lcl_NC_039362.1_prot_XP_026389162.1_5662) and PSAE-1 [At4g28750] and PSAN [At5g64040]) or (psaB_GeneID:26895694_photosystem_I_P700_chlorophyll_a_apoprotein_A2 and psaA_GeneID:26895695_photosystem_I_P700_chlorophyll_a_apoprotein_A1 and psaI_GeneID:26895711_photosystem_I_subunit_VIII and psaJ_GeneID:26895723_photosystem_I_subunit_IX and psaC_GeneID:26895767_photosystem_I_subunit_VII and PSAO [At1g08380] and (lcl_NC_039358.1_prot_XP_026383947.1_528 or lcl_NC_039363.1_prot_XP_026397078.1_6008) and (lcl_NC_039360.1_prot_XP_026454618.1_1412 or lcl_NC_039362.1_prot_XP_026387620.1_3347) and PSAH2 [At1g52230] and PSAG [At1g55670] and lcl_NC_039367.1_prot_XP_026421565.1_1172 and PSI-P [At2g46820] and lcl_NC_039359.1_prot_XP_026446484.1_782 and (lcl_NC_039358.1_prot_XP_026419611.1_6620 or lcl_NC_039362.1_prot_XP_026389162.1_5662) and PSAN [At5g64040]) or (psaB_GeneID:26895694_photosystem_I_P700_chlorophyll_a_apoprotein_A2 and psaA_GeneID:26895695_photosystem_I_P700_chlorophyll_a_apoprotein_A1 and psaI_GeneID:26895711_photosystem_I_subunit_VIII and psaJ_GeneID:26895723_photosystem_I_subunit_IX and psaC_GeneID:26895767_photosystem_I_subunit_VII and PSAD-2 [At1g03130] and PSAO [At1g08380] and (lcl_NC_039358.1_prot_XP_026383947.1_528 or lcl_NC_039363.1_prot_XP_026397078.1_6008) and (lcl_NC_039360.1_prot_XP_026454618.1_1412 or lcl_NC_039362.1_prot_XP_026387620.1_3347) and PSAG [At1g55670] and PSI-P [At2g46820] and PSAH-1 [At3g16140] and (lcl_NC_039358.1_prot_XP_026419611.1_6620 or lcl_NC_039362.1_prot_XP_026389162.1_5662) and PSAE-1 [At4g28750] and PSAN [At5g64040]) or (psaB_GeneID:26895694_photosystem_I_P700_chlorophyll_a_apoprotein_A2 and psaA_GeneID:26895695_photosystem_I_P700_chlorophyll_a_apoprotein_A1 and psaI_GeneID:26895711_photosystem_I_subunit_VIII and psaJ_GeneID:26895723_photosystem_I_subunit_IX and psaC_GeneID:26895767_photosystem_I_subunit_VII and PSAO [At1g08380] and (lcl_NC_039358.1_prot_XP_026383947.1_528 or lcl_NC_039363.1_prot_XP_026397078.1_6008) and (lcl_NC_039360.1_prot_XP_026454618.1_1412 or lcl_NC_039362.1_prot_XP_026387620.1_3347) and PSAG [At1g55670] and lcl_NC_039367.1_prot_XP_026421565.1_1172 and PSI-P [At2g46820] and PSAH-1 [At3g16140] and lcl_NC_039359.1_prot_XP_026446484.1_782 and (lcl_NC_039358.1_prot_XP_026419611.1_6620 or lcl_NC_039362.1_prot_XP_026389162.1_5662) and PSAN [At5g64040]) or (psaB_GeneID:26895694_photosystem_I_P700_chlorophyll_a_apoprotein_A2 and psaA_GeneID:26895695_photosystem_I_P700_chlorophyll_a_apoprotein_A1 and psaI_GeneID:26895711_photosystem_I_subunit_VIII and psaJ_GeneID:26895723_photosystem_I_subunit_IX and psaC_GeneID:26895767_photosystem_I_subunit_VII and PSAO [At1g08380] and (lcl_NC_039358.1_prot_XP_026383947.1_528 or lcl_NC_039363.1_prot_XP_026397078.1_6008) and (lcl_NC_039360.1_prot_XP_026454618.1_1412 or lcl_NC_039362.1_prot_XP_026387620.1_3347) and PSAH2 [At1g52230] and PSAG [At1g55670] and PSI-P [At2g46820] and lcl_NC_039359.1_prot_XP_026446484.1_782 and (lcl_NC_039358.1_prot_XP_026419611.1_6620 or lcl_NC_039362.1_prot_XP_026389162.1_5662) and PSAE-1 [At4g28750] and PSAN [At5g64040]) or (psaB_GeneID:26895694_photosystem_I_P700_chlorophyll_a_apoprotein_A2 and psaA_GeneID:26895695_photosystem_I_P700_chlorophyll_a_apoprotein_A1 and psaI_GeneID:26895711_photosystem_I_subunit_VIII and psaJ_GeneID:26895723_photosystem_I_subunit_IX and psaC_GeneID:26895767_photosystem_I_subunit_VII and PSAO [At1g08380] and (lcl_NC_039358.1_prot_XP_026383947.1_528 or lcl_NC_039363.1_prot_XP_026397078.1_6008) and (lcl_NC_039360.1_prot_XP_026454618.1_1412 or lcl_NC_039362.1_prot_XP_026387620.1_3347) and PSAG [At1g55670] and PSI-P [At2g46820] and PSAH-1 [At3g16140] and lcl_NC_039359.1_prot_XP_026446484.1_782 and (lcl_NC_039358.1_prot_XP_026419611.1_6620 or lcl_NC_039362.1_prot_XP_026389162.1_5662) and PSAE-1 [At4g28750] and PSAN [At5g64040])
   KEGG R09542; MetaNetX MNXR112961

6. Ferredoxin:NADP+ oxidoreductase, EC 1.18.1.2
   NADP+ + H+, proton + 2 Reduced ferredoxin <-> NADPH + 2 Oxidized ferredoxin  (chloroplast)
   Genes: FNR2 [At1g20020] and (lcl_NC_039358.1_prot_XP_026395925.1_2522 or lcl_NC_039363.1_prot_XP_026393825.1_3956)
   KEGG R01195; MetaNetX MNXR99609

7. ferredoxin---quinone oxidoreductase (H+-translocating); NDH-1L complex; 7.1.1.10, EC 7.1.1.-
   6 H+, proton [chloroplast] + 2 Reduced ferredoxin [chloroplast] + Plastoquinone-9 [chloroplast] -> 2 Oxidized ferredoxin [chloroplast] + Plastoquinol-9 [chloroplast] + 4 H+, proton [thylakoidLumen]
   Genes: lcl_NC_039360.1_prot_XP_026459872.1_6043 or ndhA_GeneID:26895771_NADH_dehydrogenase_subunit_1 or ndhB_GeneID:26895750_NADH_dehydrogenase_subunit_2 or ndhB_GeneID:26895785_NADH_dehydrogenase_subunit_2 or ndhC_GeneID:26895704_NADH_dehydrogenase_subunit_3 or ndhD_GeneID:26895766_NADH_dehydrogenase_subunit_4 or ndhE_GeneID:26895768_NADH_dehydrogenase_subunit_4L or ndhG_GeneID:26895769_NADH_dehydrogenase_subunit_6 or ndhH_GeneID:26895772_NADH_dehydrogenase_subunit_7 or ndhI_GeneID:26895770_NADH_dehydrogenase_subunit_I or ndhJ_GeneID:26895702_NADH_dehydrogenase_subunit_J or ndhK_GeneID:26895703_NADH_dehydrogenase_subunit_K
   Note: 10.7554/eLife.49305